Citrate cycle (TCA cycle) - Methanosarcina thermophila CHTI-55
KEGG pathway mthe00020
Organism: Methanosarcina thermophila CHTI-55 (Prokaryotes > Archaea > Methanobacteriota > Methanosarcina)
Derived from the reference map by orthology, which does not show that the pathway is active here.
Class: Metabolism > Carbohydrate metabolism

Citrate cycle, first carbon oxidation, oxaloacetate => 2-oxoglutarate (module M00010, complete in this genome):
(1) Oxaloacetate + Acetyl-CoA <=> Citrate. Citrate + CoA <=> Acetyl-CoA + H2O + Oxaloacetate (R00351, EC 2.3.3.1, 2.3.3.3). Catalysed by citrate synthase: MSTHC_1248; citrate (Re)-synthase: MSTHC_1702.
(2) Citrate <=> Isocitrate. Citrate <=> cis-Aconitate + H2O (R01325, EC 4.2.1.3). Catalysed by aconitate hydratase A / 2-methylisocitrate dehydratase: MSTHC_1249. Then: Isocitrate <=> cis-Aconitate + H2O (R01900, EC 4.2.1.3). Catalysed by aconitate hydratase A / 2-methylisocitrate dehydratase: MSTHC_1249. Alternatively: Citrate <=> Isocitrate (R01324, EC 4.2.1.3). Catalysed by aconitate hydratase A / 2-methylisocitrate dehydratase: MSTHC_1249.
(3) Isocitrate <=> 2-Oxoglutarate. Isocitrate + NAD+ <=> 2-Oxoglutarate + CO2 + NADH + H+ (R00709, EC 1.1.1.41). Catalysed by isocitrate dehydrogenase (NAD+): MSTHC_1701.

Citrate cycle (TCA cycle, Krebs cycle) (module M00009, partly present):
(1) Acetyl-CoA + Oxaloacetate <=> Citrate. Reaction R00351 (MSTHC_1248, MSTHC_1702), as in step 1 of module M00010.
(2) Citrate <=> Isocitrate. Reaction R01325 (MSTHC_1249), as in step 2 of module M00010. Then: Reaction R01900 (MSTHC_1249), as in step 2 of module M00010. Alternatively: Reaction R01324 (MSTHC_1249), as in step 2 of module M00010.
(3) Isocitrate <=> 2-Oxoglutarate. Reaction R00709 (MSTHC_1701), as in step 3 of module M00010.
(4) 2-Oxoglutarate + Enzyme N6-(lipoyl)lysine => [Dihydrolipoyllysine-residue succinyltransferase] S-succinyldihydrolipoyllysine. Reaction R00621 then R03316 or R01700. No gene is listed for this step.
(5) [Dihydrolipoyllysine-residue succinyltransferase] S-succinyldihydrolipoyllysine <=> Succinyl-CoA + Enzyme N6-(dihydrolipoyl)lysine. Reaction R02570. No gene is listed for this step.
(6) Enzyme N6-(dihydrolipoyl)lysine <=> Enzyme N6-(lipoyl)lysine. Reaction R07618. No gene is listed for this step.
- Alternative to steps 4-5: 2-Oxoglutarate <=> Succinyl-CoA. 2 Reduced ferredoxin + Succinyl-CoA + CO2 + 2 H+ <=> 2 Oxidized ferredoxin + 2-Oxoglutarate + CoA (R01197, EC 1.2.7.11, 1.2.7.3). Catalysed by 2-oxoglutarate/2-oxoacid ferredoxin oxidoreductase subunit alpha: MSTHC_0759; 2-oxoglutarate/2-oxoacid ferredoxin oxidoreductase subunit beta: MSTHC_0760.
(7) Succinyl-CoA <=> Succinate. Reaction R00405 or R00432 or R00727 or R10343. No gene is listed for this step.
(8) Succinate <=> Fumarate. Quinone + Succinate <=> Hydroquinone + Fumarate (R02164, EC 1.3.5.1). Catalysed by succinate dehydrogenase flavoprotein subunit: MSTHC_2409; succinate dehydrogenase iron-sulfur subunit: MSTHC_2408.
(9) Fumarate <=> (S)-Malate. (S)-Malate <=> Fumarate + H2O (R01082, EC 4.2.1.2). Catalysed by fumarate hydratase subunit alpha: MSTHC_0169; fumarate hydratase subunit beta: MSTHC_0168; fumarate hydratase, class II: MSTHC_2407.
(10) (S)-Malate <=> Oxaloacetate. (S)-Malate + NAD+ <=> Oxaloacetate + NADH + H+ (R00342, EC 1.1.1.37). Catalysed by malate dehydrogenase: MSTHC_2003.

Further reactions:
- Pyruvate <=> Acetyl-CoA. 2 Reduced ferredoxin + Acetyl-CoA + CO2 + 2 H+ <=> 2 Oxidized ferredoxin + Pyruvate + CoA (R01196, EC 1.2.7.1, 1.2.7.11). Catalysed by pyruvate ferredoxin oxidoreductase alpha subunit: MSTHC_1443; pyruvate ferredoxin oxidoreductase beta subunit: MSTHC_2509, MSTHC_1444; pyruvate ferredoxin oxidoreductase delta subunit: MSTHC_1442; pyruvate ferredoxin oxidoreductase gamma subunit: MSTHC_1441; 2-oxoglutarate/2-oxoacid ferredoxin oxidoreductase subunit alpha: MSTHC_0759; 2-oxoglutarate/2-oxoacid ferredoxin oxidoreductase subunit beta: MSTHC_0760.
- Pyruvate => Oxaloacetate. ATP + Pyruvate + HCO3- <=> ADP + Orthophosphate + Oxaloacetate (R00344, EC 6.4.1.1). Catalysed by pyruvate carboxylase subunit A: MSTHC_1046; pyruvate carboxylase subunit B: MSTHC_1047.

Modules complete in this genome:
- Citrate cycle, first carbon oxidation, oxaloacetate => 2-oxoglutarate (M00010)
- Pyruvate oxidation, pyruvate => acetyl-CoA (M00307)
